iHN637_CO (FrekMown/chemocobra): Valine, leucine, and isoleucine metabolism
Organism: an organism or community that the file does not name
15 reactions and 16 genes.
The model file names no subsystems; reactions are grouped by the subsystem or pathway that their identifiers have in BiGG, VMH, KEGG or MetaCyc, so a group may be only a fragment of its pathway.

- H+ + 2 Pyruvate -> (S)-2-Acetolactate + CO2 in the cytosol. Acetolactate synthase (EC 2.2.1.6), encoded by (CLJU_RS19160 and (CLJU_RS10025 and CLJU_RS10025)) or (CLJU_RS10020 or CLJU_RS11515).
- (R)-2,3-Dihydroxy-3-methylbutanoate + Nicotinamide adenine dinucleotide phosphate <-> (S)-2-Acetolactate + H+ + Nicotinamide adenine dinucleotide phosphate - reduced in the cytosol. Ketol-acid reductoisomerase (2,3-dihydroxy-3-methylbutanoate) (EC 1.1.1.383, 1.1.1.86), encoded by CLJU_RS10010 or CLJU_RS10005 or CLJU_RS07505.
- (R)-2,3-Dihydroxy-3-methylbutanoate -> 3-Methyl-2-oxobutanoate + H2O in the cytosol. Dihydroxy-acid dehydratase (2,3-dihydroxy-3-methylbutanoate) (EC 4.2.1.9), encoded by CLJU_RS10015.
- 3-Methyl-2-oxobutanoate + Acetyl-CoA + H2O -> 3-Carboxy-3-hydroxy-4-methylpentanoate + Coenzyme A + H+ in the cytosol. 2-isopropylmalate synthase (EC 2.3.3.13), encoded by CLJU_RS04460.
- 2-Isopropylmaleate + H2O <-> 3-Carboxy-3-hydroxy-4-methylpentanoate in the cytosol. 2-isopropylmalate hydratase (EC 4.2.1.33), encoded by CLJU_RS04465 and leuD [CLJU_RS04470].
- 2-Oxoglutarate + L-Valine <-> 3-Methyl-2-oxobutanoate + L-Glutamate in the cytosol. Valine transaminase (EC 2.6.1.42, 2.6.1.6), encoded by CLJU_RS04310 or CLJU_RS04620.
- 2-Oxoglutarate + L-Isoleucine <-> (S)-3-Methyl-2-oxopentanoate + L-Glutamate in the cytosol. Isoleucine transaminase (EC 2.6.1.42), encoded by CLJU_RS04310 or CLJU_RS04620.
- 2-Oxoglutarate + L-Leucine <-> 4-Methyl-2-oxopentanoate + L-Glutamate in the cytosol. Leucine transaminase (EC 2.6.1.42, 2.6.1.6, 2.6.1.67), encoded by CLJU_RS04310 or CLJU_RS04620.
- 3-Carboxy-2-hydroxy-4-methylpentanoate + Nicotinamide adenine dinucleotide -> 3-Carboxy-4-methyl-2-oxopentanoate + H+ + Nicotinamide adenine dinucleotide - reduced in the cytosol. 3-isopropylmalate dehydrogenase (EC 1.1.1.85), encoded by CLJU_RS19450 or CLJU_RS04475.
- 3-Carboxy-4-methyl-2-oxopentanoate + H+ -> 4-Methyl-2-oxopentanoate + CO2 in the cytosol. 2-Oxo-4-methyl-3-carboxypentanoate decarboxylation (EC 1.1.1.85), no gene assigned.
- 3-Carboxy-2-hydroxy-4-methylpentanoate <-> 2-Isopropylmaleate + H2O in the cytosol. 3-isopropylmalate dehydratase (EC 4.2.1.33), encoded by CLJU_RS04465 and leuD [CLJU_RS04470].
- L-Threonine -> 2-Oxobutanoate + Ammonium in the cytosol. L-threonine deaminase (EC 4.3.1.19), encoded by CLJU_RS07395.
- 2-Oxobutanoate + H+ + Pyruvate -> (S)-2-Aceto-2-hydroxybutanoate + CO2 in the cytosol. 2-aceto-2-hydroxybutanoate synthase (EC 2.2.1.6), encoded by (CLJU_RS10025 and (CLJU_RS10020 or CLJU_RS11515)) or (CLJU_RS19160 and CLJU_RS10025).
- (S)-2-Aceto-2-hydroxybutanoate + H+ + Nicotinamide adenine dinucleotide phosphate - reduced <-> (R)-2,3-Dihydroxy-3-methylpentanoate + Nicotinamide adenine dinucleotide phosphate in the cytosol. Ketol-acid reductoisomerase (2-Acetolactate) (EC 1.1.1.86), encoded by CLJU_RS10010 or CLJU_RS10005 or CLJU_RS07505.
- (R)-2,3-Dihydroxy-3-methylpentanoate -> (S)-3-Methyl-2-oxopentanoate + H2O in the cytosol. Dihydroxy-acid dehydratase (2,3-dihydroxy-3-methylpentanoate) (EC 4.2.1.9), encoded by CLJU_RS10015.

Genes: CLJU_RS10025, CLJU_RS10020, CLJU_RS11515, CLJU_RS19160, CLJU_RS10015, CLJU_RS04310, CLJU_RS04620, CLJU_RS19450, CLJU_RS04475, CLJU_RS04465, leuD, CLJU_RS04460, CLJU_RS10010, CLJU_RS10005, CLJU_RS07505, CLJU_RS07395